One subsystem of blankName (QuantitativeBiology/ai-hackathon-humangem), a genome-scale metabolic model of Homo sapiens: 158 reactions and 524 genes.

1. cocaine benzoylhydrolase, EC 3.1.1.1, 3.1.1.84, 3.1.1.56
   cocaine + H2O → benzoate + ecgonine-methyl ester + H+  (cytosol)
   Genes: CES5A or CES3 or CES2 or CES1

2. cocaine benzoylhydrolase, EC 3.1.1.84
   cocaine + H2O → benzoate + ecgonine-methyl ester + H+  (endoplasmic reticulum)
   Genes: CES2

3. MAR08648, EC 3.1.1.3
   ecgonine-methyl ester + H2O → ecgonine + H+ + methanol  (endoplasmic reticulum)
   Genes: AADAC

4. MAR01404
   8-peroxy-docosahexaenoate + H+ ⇌ DHA + O2-  (cytosol)
   Evidence: PMID 10694406

5. MAR01403
   7-peroxy-docosahexaenoate + H+ ⇌ DHA + O2-  (cytosol)
   Evidence: PMID 10694406

6. MAR01405
   DHA + O2- → 10-peroxy-docosahexaenoate + H+  (cytosol)
   Evidence: PMID 10694406

7. MAR01415
   10-peroxy-docosahexaenoate + ascorbate + O2 → 14-hydroperoxy-H4-neuroprostane + monodehydroascorbate  (cytosol)
   Evidence: PMID 12088281, 10694406

8. MAR01428
   14-hydroperoxy-H4-neuroprostane + ascorbate ⇌ 14-hydroxy-E4-neuroprostane + dehydroascorbic acid + H2O  (cytosol)
   Evidence: PMID 12088281, 10694406

9. MAR01420
   7-hydroperoxy-H4-neuroprostane + ascorbate ⇌ 7-hydroxy-E4-neuroprostane + dehydroascorbic acid + H2O  (cytosol)
   Evidence: PMID 10694406, 12088281, 10694406, 12088281

10. MAR01421
   7-hydroperoxy-H4-neuroprostane + ascorbate ⇌ 7-hydroxy-D4-neuroprostane + dehydroascorbic acid + H2O  (cytosol)
   Evidence: PMID 12088281, 10694406

11. MAR01422
   10-hydroperoxy-H4-neuroprostane + ascorbate ⇌ 10-hydroxy-E4-neuroprostane + dehydroascorbic acid + H2O  (cytosol)
   Evidence: PMID 12088281, 10694406

12. MAR01423
   10-hydroperoxy-H4-neuroprostane + ascorbate ⇌ 10-hydroxy-D4-neuroprostane + dehydroascorbic acid + H2O  (cytosol)
   Evidence: PMID 12088281, 10694406

13. MAR01424
   11-hydroperoxy-H4-neuroprostane + ascorbate ⇌ 11-hydroxy-E4-neuroprostane + dehydroascorbic acid + H2O  (cytosol)
   Evidence: PMID 10694406, 12088281, 10694406, 12088281

14. MAR01425
   11-hydroperoxy-H4-neuroprostane + ascorbate ⇌ 11-hydroxy-D4-neuroprostane + dehydroascorbic acid + H2O  (cytosol)
   Evidence: PMID 12088281, 10694406

15. MAR01426
   13-hydroperoxy-H4-neuroprostane + ascorbate ⇌ 13-hydroxy-E4-neuroprostane + dehydroascorbic acid + H2O  (cytosol)
   Evidence: PMID 12088281, 10694406

16. MAR01429
   14-hydroperoxy-H4-neuroprostane + ascorbate ⇌ 14-hydroxy-D4-neuroprostane + dehydroascorbic acid + H2O  (cytosol)
   Evidence: PMID 12088281, 10694406

17. MAR01432
   20-hydroperoxy-H4-neuroprostane + ascorbate ⇌ 20-hydroxy-D4-neuroprostane + dehydroascorbic acid + H2O  (cytosol)
   Evidence: PMID 12088281, 10694406

18. MAR01433
   20-hydroperoxy-H4-neuroprostane + ascorbate ⇌ 20-hydroxy-E4-neuroprostane + dehydroascorbic acid + H2O  (cytosol)
   Evidence: PMID 12088281, 10694406

19. [peptide]-glycine,ascorbate:oxygen oxidoreductase (2-hydroxylating), EC 1.14.17.3
   dehydroascorbic acid + H2O + peptidylamidoglycolate ⇌ ascorbate + O2 + peptidylglycine  (cytosol)
   Genes: PAM

20. MAR01406
   11-peroxy-docosahexaenoate + H+ ⇌ DHA + O2-  (cytosol)
   Evidence: PMID 10694406

21. MAR01407
   14-peroxy-docosahexaenoate + H+ ⇌ DHA + O2-  (cytosol)
   Evidence: PMID 10694406

22. MAR01408
   16-peroxy-docosahexaenoate + H+ ⇌ DHA + O2-  (cytosol)
   Evidence: PMID 10694406

23. MAR01409
   17-peroxy-docosahexaenoate + H+ ⇌ DHA + O2-  (cytosol)
   Evidence: PMID 10694406

24. MAR01410
   2 DHA + 3 O2 → 11-peroxy-docosahexaenoate + 4-hydroperoxy-H4-neuroprostane + H+  (cytosol)
   Evidence: PMID 12088281, 10694406

25. MAR01418
   4-hydroperoxy-H4-neuroprostane + 2 H+ ⇌ 4-hydroxy-D4-neuroprostane + H2O  (cytosol)
   Evidence: PMID 12088281, 10694406

26. MAR01419
   4-hydroperoxy-H4-neuroprostane + 2 H+ ⇌ 4-hydroxy-E4-neuroprostane + H2O  (cytosol)
   Evidence: PMID 12088281, 10694406

27. MAR01411
   2 DHA + 3 O2 → 11-peroxy-docosahexaenoate + 7-hydroperoxy-H4-neuroprostane + H+  (cytosol)
   Evidence: PMID 12088281, 10694406

28. MAR01412
   2 DHA + 3 O2 → 10-hydroperoxy-H4-neuroprostane + 14-peroxy-docosahexaenoate + H+  (cytosol)
   Evidence: PMID 12088281, 10694406

29. MAR01413
   2 DHA + 3 O2 → 11-hydroperoxy-H4-neuroprostane + 7-peroxy-docosahexaenoate + H+  (cytosol)
   Evidence: PMID 12088281, 10694406

30. MAR01414
   2 DHA + 3 O2 → 13-hydroperoxy-H4-neuroprostane + 17-peroxy-docosahexaenoate + H+  (cytosol)
   Evidence: PMID 12088281, 10694406

31. MAR01427
   13-hydroperoxy-H4-neuroprostane + 2 H+ ⇌ 13-hydroxy-D4-neuroprostane + H2O  (cytosol)
   Evidence: PMID 12088281, 10694406

32. MAR01416
   2 DHA + 3 O2 → 14-peroxy-docosahexaenoate + 17-hydroperoxy-H4-neuroprostane + H+  (cytosol)
   Evidence: PMID 12088281, 10694406

33. MAR01430
   17-hydroperoxy-H4-neuroprostane + 2 H+ ⇌ 17-hydroxy-E4-neuroprostane + H2O  (cytosol)
   Evidence: PMID 12088281, 10694406

34. MAR01431
   17-hydroperoxy-H4-neuroprostane + 2 H+ ⇌ 17-hydroxy-D4-neuroprostane + H2O  (cytosol)
   Evidence: PMID 12088281, 10694406

35. MAR01417
   2 DHA + 3 O2 → 16-peroxy-docosahexaenoate + 20-hydroperoxy-H4-neuroprostane + H+  (cytosol)
   Evidence: PMID 12088281, 10694406

36. Dextrin 6-alpha-D-glucanohydrolase, EC 3.2.1.3, 3.2.1.10
   dextrin + H2O → dextrin(n-1) + glucose  (cytosol)
   Genes: SI or KANSL3 or SETD5 or EIF4EBP3 or MGAM

37. Isomaltose 6-alpha-D-glucanohydrolase, EC 3.2.1.10
   H2O + isomaltose → 2 glucose  (extracellular)
   Genes: SI
   Evidence: PMID 17194452

38. MAR09466, EC 2.7.1.-
   1-deoxy-1-(N6-lysino)-D-fructose + ATP ⇌ ADP + fructoselysine-3-phosphate + H+  (cytosol)
   Genes: FAM20B or FN3KRP or NOL9 or FN3K or FGGY
   Evidence: PMID 11016445, 11016445

39. MAR09467, EC 2.7.1.-
   ADP + fructoseglycine-ketone-3-phosphate + H+ ⇌ ATP + fructoseglycine  (cytosol)
   Genes: FAM20B or FN3KRP or NOL9 or FN3K or FGGY
   Evidence: PMID 11016445, 11016445

40. MAR09468, EC 3.4.24.16
   H2O + neurotensin → neurotensin 1-10 + neurotensin 11-13  (cytosol)
   Genes: NLN
   Evidence: PMID 11284698, 9257187, 8869556

41. MAR09469, EC 3.4.24.15
   dynorphin A-(1-8) + H2O → dynorphin A-(1-5) + dynorphin A-(6-8)  (cytosol)
   Genes: THOP1
   Evidence: PMID 11284698, 8373360

42. L-iditol:NAD+ 2-oxidoreductase, EC 1.1.1.14
   H+ + L-sorbose + NADH ⇌ L-iditol + NAD+  (cytosol)
   Genes: SORD
   Evidence: PMID 6870831

43. 2',3'-Cyclic UMP 3'-nucleotidohydrolase, EC 3.1.4.37
   2,3-cyclic-UMP + H2O → 3-UMP + H+  (cytosol)
   Genes: CNP
   Evidence: PMID 12225906, 12225906, 12225906, 12225906

44. MAR09472, EC 3.4.14.9
   H2O + neuromedin B → neuromedin B(1-3) + neuromedin B(4-10)  (cytosol)
   Genes: TPP1
   Evidence: PMID 12038963

45. MAR09473, EC 3.4.17.1, 3.4.17.5
   H2O + neuromedin N → leucine + neuromedin N(1-4)  (cytosol)
   Genes: CPA1 or CPA2 or CPA5 or CPA3 or CPA6
   Evidence: PMID 1309362

46. MAR09474, EC 2.1.1.6
   hippurate + SAM → H+ + O-methylhippurate + SAH  (cytosol)
   Genes: COMT or LRRC51
   Evidence: PMID 4436409

47. MAR09475, EC 3.4.21.35
   2 H2O + somatostatin → alanine + glycine + somatostatin fragment 3-14  (cytosol)
   Genes: KLK1 or KLK2
   Evidence: PMID 9355730

48. Hydrolysis of Alanylalanine
   H2O + D-alanyl-D-alanine ⇌ 2 alanine  (cytosol)
   Genes: CNDP2 or CNDP1
   Evidence: PMID 6993048, 4652039, 4919261, 20178671, 12473676

49. MAR09476, EC 3.4.19.6
   H2O + TRH → 5-oxoproline + histidyl-prolinamide  (cytosol)
   Genes: TRHDE
   Evidence: PMID 10491199

50. MAR09477, EC 3.4.15.1
   H2O + N-acetyl-seryl-aspartyl-lysyl-proline → lysyl-proline + N-acetyl-seryl-aspartate  (cytosol)
   Genes: ACE
   Evidence: PMID 11244003

51. MAR09478, EC 3.4.15.-
   beta-casomorphin + H2O → beta-casomorphin (1-6) + isoleucine  (cytosol)
   Genes: ACE2
   Evidence: PMID 10969042, 11815627

52. MAR09479, EC 3.4.15.-
   H2O + neocasomorphin → isoleucine + neocasomorphin (1-5)  (cytosol)
   Genes: ACE2
   Evidence: PMID 10969042, 11815627

53. MAR09480, EC 3.4.15.-
   apelin-13 + H2O → apelin-(1-12) + phenylalanine  (cytosol)
   Genes: ACE2
   Evidence: PMID 11815627, 10969042, 11384769

54. MAR09481, EC 3.4.21.39
   2 H2O + kinetensin → kinetensin 1-7 + leucine + phenylalanine  (cytosol)
   Genes: CMA1
   Evidence: PMID 1800960

55. MAR09482, EC 3.4.17.1, 3.4.17.5
   H2O + kinetensin → kinetensin 1-8 + leucine  (cytosol)
   Genes: CPA1 or CPA2 or CPA5 or CPA3 or CPA6
   Evidence: PMID 1800960

56. MAR09483, EC 3.4.21.59
   2 H2O + kinetensin → kinetensin 1-3 + kinetensin 4-8 + leucine  (extracellular)
   Genes: TPSD1 or TPSAB1 or TPSB2
   Evidence: PMID 1800960

57. P1,P4-bis(5'-guanosyl)-tetraphosphate guanylylhydrolase, EC 3.6.1.17
   H2O + P1,P4-bis(5-guanosyl)-tetraphosphate → GMP + GTP + 2 H+  (cytosol)
   Genes: NUDT2

58. [1,4-(N-Acetyl-beta-D-glucosaminyl)]n glycanohydrolase, EC 3.2.1.14
   chitin + H2O → chitin(n-1) + N-acetylglucosamine  (cytosol)
   Genes: MANSC1 or CHI3L1 or CHIT1 or CHIA

59. glycoprotein-N-acetyl-D-glucosaminyl-phospho-D-mannose N-acetyl-D-glucosaminylphosphohydrolase, EC 3.1.4.45
   glycoprotein-N-acetyl-D-glucosaminyl-phospho-D-mannose + H2O ⇌ glycoprotein-phospho-D-mannose + N-acetylglucosamine  (cytosol)
   Genes: NAGPA

60. NAD+:poly(adenosine diphosphate D-ribose)ADP-D-ribosyltransferase, EC 2.4.2.30
   (ADP-D-ribosyl)n+1-acceptor + NAD+ ⇌ (ADP-D-ribosyl)n-acceptor + H+ + nicotinamide  (cytosol)
   Genes: (TNKS2 and TNKS) or PARP3 or PARP12 or PARP4 or ZC3HAV1 or PARP11 or PARP2 or PARP6 or PARP9 or PARP16 or PARP1 or PARP8 or TIPARP or PARP14 or PARP15 or PARP10

61. Ubiquitin-C-terminal-thiolester hydrolase, EC 3.1.2.15
   H2O + ubiquitin C terminal thiolester → H+ + thiol + ubiquitin  (cytosol)
   Genes: USP2 or USP28 or USP36 or USP13 or OTUD5 or USP33 or CYLD or USP40 or USP48 or USP14 or USP11 or USP10 or USP31 or USP42 or USP46 or USP5 or USP4 or USP9Y or USP34 or USP35 or USP45 or STAMBP or USP22 or USP9X or USP6 or USP29 or USP26 or USP30 or USP15 or USP37 or USP44 or USP20 or STAMBPL1 or USP8 or USP3 or USP21 or USP12 or USP43 or USP25 or USP16 or USP41P or USP24 or USP1 or USP49 or USP38 or USP47 or USP32 or USP19 or USP18 or USP7 or USP17L2 or USP17L5 or USP17L30 or USP17L26 or USP17L25 or USP17L28 or USP17L29 or USP17L24 or USP17L27 or USP51 or USP17L22 or USP27X

62. MAR09491, EC 6.3.2.19
   [protein]-L-lysine + ATP + ubiquitin → [protein]-N-ubiquityllysine + AMP + PPi  (cytosol)
   Genes: (RNF40 and RNF20) or (UBA2 and SAE1) or (RNF2 and RING1) or HECW1 or MYCBP2 or MYLIP or UBE3C or RNF216 or UBR7 or RNF14 or UBR2 or UBA6 or RNF19A or NEDD4L or NEDD4 or RNF126 or RAD18 or HLTF or UBE2D1 or CHFR or MKRN2 or UBE2T or UBE2A or UBE2K or ITCH or UBE2D4 or CNOT4 or RNF13 or HACE1 or HUWE1 or BRAP or MUL1 or RNF31 or HECTD1 or MARCHF2 or CDC34 or CCNB1IP1 or RNF125 or MIB1 or MID1 or MGRN1 or STUB1 or UBE2I or HERC1 or UBE2W or UBR5 or CBLL1 or NRF1 or UBE2R2 or NEURL1 or UBE2S or RNF167 or SMURF2 or UBE2D3 or UBE4A or CBL or RNF8 or RNF130 or UBE3A or CBLB or FANCL or BIRC6 or RNF19B or RNF146 or UBE2B or TRIM32 or RBBP6 or WWP1 or HECTD3 or UBR4 or HERC2 or UBE2M or UBE4B or UBA1 or UBE2D2 or TRAF7 or TRIM5 or UBE2G1 or RNF128 or MKRN1 or RNF138 or MDM2 or MARCHF7 or RNF144B or BARD1 or HECW2 or HERC3 or RNF185 or MARCHF9 or UBE2Q2 or CBLC or COP1 or UBR3 or MARCHF4 or UBA3 or MARCHF1 or MARCHF6 or RNF217 or SHPRH or UHRF2 or LRSAM1 or HERC4 or UBE3B or RNF144A or TRIP12 or TRIM11 or SH3RF1 or SH3RF2 or UBE2L6 or TRIM63 or UBE2Z or UBR1 or AMFR or UBE2J2 or UBE2Q1 or SYVN1 or ZSWIM2 or RNF149 or RNF25 or RCHY1 or RNF123 or RNF180 or HECTD2 or MARCHF8 or RAG1 or RNF187 or RFWD3 or UBE2E3 or UBE2E1 or RNF139 or SH3RF3 or MARCHF10 or MARCHF3 or UBE2C or CBLL2 or UBE2O or RNF152 or UBE2U or UBE2N or MKRN3 or ZNRF2 or RNF182 or PJA1 or SIAH2 or RNF41 or UBA7 or UBE2E2 or TTC3 or MARCHF11 or UBE2F or UBE2G2 or PRKN or UBE2L3 or ZNRF1 or UBE2H or NHLRC1 or RNF133 or SIAH1 or TRIM33 or MIB2 or TOPORS or MARCHF5 or WWP2 or SMURF1 or UBE2J1 or DZIP3 or PJA2 or RNF5 or NEURL1B or UBE2QL1 or RNF103 or RNF115 or UHRF1

63. Peptidylproline cis-trans-isomerase, EC 5.2.1.8
   peptidylproline-(omega=0) ⇌ peptidylproline-(omega=180)  (cytosol)
   Genes: (PPIE and PPWD1 and PPIL1 and PPIL3) or FKBP4 or FKBP6 or FKBP7 or FKBP1A or FKBP5 or PPIL2 or FKBP3 or PIN4 or FKBP8 or FKBP14 or PPIF or NKTR or FKBP1B or FKBP9 or PIN1 or PPIL4 or FKBP11 or PPIG or FKBP10 or CWC27 or PPIB or PPIC or PPID or PPIH or FKBP2 or PPIA or PPIAL4G or PPIAL4A or PPIAL4C or PPIAL4E

64. Acetyl-CoA:histone acetyltransferase, EC 2.3.1.48
   CoA + H+ + histone-N6-acetyl-L-lysine ⇌ acetyl-CoA + histone-L-lysine  (cytosol)
   Genes: (CREBBP and NCOA3) or KAT6A or NCOA1 or EP300 or KAT8 or KAT2A or KAT2B or GTF3C4 or HAT1 or CDY2B or ELP3 or CLOCK or KAT7 or KAT6B or CDY1 or CDY1B or KAT5 or CDY2A or OGA

65. Acetyl-CoA:arylamine N-acetyltransferase, EC 2.3.1.5
   acetanilide + CoA ⇌ acetyl-CoA + aniline  (cytosol)
   Genes: NAT2 or NAT1

66. Protein-glutamine:amine gamma-glutamyltransferase, EC 2.3.2.13
   [protein]-L-glutamine + alkylamine → [protein]-N5-alkylglutamine + NH4+  (cytosol)
   Genes: TGM1 or TGM5 or F13A1 or TGM3 or F13B or TGM7 or TGM4 or TGM6 or TGM2

67. P1,P3-bis(5'-adenosyl)-triphosphate adenylohydrolase, EC 3.6.1.29
   apppA + H2O → ADP + AMP + 2 H+  (cytosol)
   Genes: FHIT

68. S-palmitoylprotein hydrolase, EC 3.1.2.22
   H2O + S-palmitoylprotein → [protein]-L-cysteine + H+ + palmitate  (cytosol)
   Genes: PPT1 or PPT2 or EGFL8

69. DNA-6-O-methylguanine:protein-L-cysteine S-methyltransferase, EC 2.1.1.63
   [protein]-L-cysteine + DNA containing 6-O-methylguanine → [protein]-S-methyl-L-cysteine + DNA containing guanine  (cytosol)
   Genes: MGMT
   Evidence: PMID 34982531

70. S-Adenosyl-L-methionine:protein-L-isoaspartate O-methyltransferase, EC 2.1.1.77
   [protein]-L-isoaspartate-methyl ester + H+ + SAH ⇌ [protein]-L-isoaspartate + SAM  (cytosol)
   Genes: PCMT1

71. NADPH:ferricytochrome oxidoreductase, EC 1.6.2.4
   2 ferrocytochrome C + H+ + NADP+ ⇌ 2 ferricytochrome C + NADPH  (cytosol)
   Genes: POR

72. MAR09502, EC 3.4.21.26
   H2O + oxytocin → glycinamide + H+ + oxytocin 1-8  (cytosol)
   Genes: PREP

73. ATP:rhodopsin phosphotransferase, EC 2.7.11.14
   ATP + rhodopsin → ADP + phosphorhodopsin  (cytosol)
   Genes: GRK7 or GRK1

74. S-Adenosyl-L-methionine:thiopurine S-methyltransferase, EC 2.1.1.67
   6-methylmercaptopurine + H+ + SAH ⇌ SAM + thiopurine  (cytosol)
   Genes: TPMT

75. alpha-tubulin:L-tyrosine ligase (ADP-forming), EC 6.3.2.25
   ADP + alpha tubulin + H+ + Pi ⇌ ATP + detyrosinated alpha-tubulin + tyrosine  (cytosol)
   Genes: TTL or BRPF1

76. Polynucleotide 3'-phosphohydrolase, EC 3.1.3.32
   3-phosphopolynucleotide + H2O → Pi + polynucleotide  (cytosol)
   Genes: PNKP

77. 5'-Phosphopolynucleotide 5'-phosphohydrolase, EC 3.1.3.33
   5-phosphopolynucleotide + H2O → Pi + polynucleotide  (cytosol)
   Genes: RNGTT

78. GTP:mRNA guanylyltransferase, EC 2.7.7.50
   (5)ppPur-mRNA + GTP → G(5)pppR-RNA + PPi  (cytosol)
   Genes: RNGTT

79. S-adenosyl-L-methionine:mRNA (guanine-N7-)-methyltransferase, EC 2.1.1.56
   G(5)pppR-RNA + SAM ⇌ m7G(5')pppR-RNA + SAH  (cytosol)
   Genes: RNMT

80. S-adenosyl-L-methionine:5-(N7-methyl 5-triphosphoguanosine)-(purine-ribonucleotide)-[mRNA] 2-O-methyltransferase, EC 2.1.1.57
   H+ + m7G(5')pppRm-RNA (mRNA containing a 2'-O-methylpurine cap) + SAH ⇌ m7G(5')pppR-RNA + SAM  (cytosol)
   Genes: CMTR1

81. S-Adenosyl-L-methionine:mRNA (2'-O-methyladenosine-N6-)-methyltransferase, EC 2.1.1.62
   H+ + m7G(5')pppm6Am (mRNA containing an N6,2'-O-dimethyladenosine cap) + SAH ⇌ m7G(5')pppAm + SAM  (cytosol)
   Genes: METTL3

82. Tetradecanoyl-CoA:glycylpeptide N-tetradecanoyltransferase, EC 2.3.1.97
   CoA + N-tetradecanoylglycylpeptide ⇌ glycylpeptide + myristoyl-CoA  (cytosol)
   Genes: NMT1 or NMT2

83. Nomega,Nomega'-dimethyl-L-arginine dimethylamidohydrolase, EC 3.5.3.18
   H2O + NG,NG-dimethyl-L-arginine → citrulline + dimethylamine  (cytosol)
   Genes: DDAH1 or DDAH2

84. N,N,N-trimethylamine,NADPH:oxygen oxidoreductase (N-oxide-forming), EC 1.14.13.8
   NADPH + O2 + trimethylamine → H2O + NADP+ + trimethylamine-N-oxide  (cytosol)
   Genes: FMO3 or FMO1 or FMO4 or FMO2 or FMO5

85. N-Acyl-O-acetylneuraminate O-acetylesterase, EC 3.1.1.53
   H2O + N-acetyl-O-acetylneuraminate → acetate + N-acetylneuraminate  (cytosol)
   Genes: SIAE

86. tRNA-guanosine34:queuine tRNA-D-ribosyltransferase, EC 2.4.2.29
   guanine + tRNA-queuine ⇌ queuine + tRNA-guanine  (cytosol)
   Genes: QTRT2 or QTRT1

87. S-Adenosyl-L-methionine:tRNA guanine N2-methyltransferase, EC 2.1.1.214, 2.1.1.215, 2.1.1.216
   H+ + SAH + tRNA containing N2-methylguanine ⇌ SAM + tRNA-guanine  (cytosol)
   Genes: TRMT11 or TRMT1

88. S-Adenosyl-L-methionine:tRNA guanine N7-methyltransferase, EC 2.1.1.33
   SAH + tRNA containing N7-methylguanine ⇌ SAM + tRNA-guanine  (cytosol)
   Genes: METTL1

89. S-adenosyl-L-methionine:tRNA 5-methylaminomethyl-2-thiouridine methyltransferase, EC 2.8.1.-
   H+ + SAH + tRNA containing 5-methylaminomethyl-2-thiouridylate ⇌ SAM + tRNA containing 5-aminomethyl-2-thiouridine  (cytosol)
   Genes: TRMU

90. Aminoacyl-tRNA aminoacylhydrolase, EC 3.1.1.29
   H2O + N-substituted aminoacyl tRNA → N-substituted amino acid + tRNA  (cytosol)
   Genes: PTRH2 or MRPL58 or PTRH1

91. delta2-isopentenyl-diphosphate:tRNA isopentenyltransferase, EC 2.5.1.75
   dimethylallyl-PP + tRNA → PPi + tRNA containing 6-isopentenyladenosine  (cytosol)
   Genes: TRIT1

92. tRNA-uridine uracilmutase, EC 5.4.99.12
   tRNA-pseudouridine ⇌ tRNA-uridine  (cytosol)
   Genes: PUS1

93. MAR09525, EC 2.1.1.137
   arsenite + SAM ⇌ H+ + methylarsonate + SAH  (cytosol)
   Genes: AS3MT

94. ATP:beta-adrenergic-receptor phosphotransferase, EC 2.7.11.15
   [beta-adrenergic-receptor] + ATP + H+ → ADP + phospho-[beta adrenergic receptor]  (cytosol)
   Genes: GRK3 or GRK2

95. N-Acetylmuramoyl-Ala amidohydrolase, EC 3.5.1.28
   H2O + N-acetylmuramoyl-ala → alanine + N-acetylmuramate  (cytosol)
   Genes: PGLYRP1 or PGLYRP3 or PGLYRP2 or PGLYRP4

96. N4-(beta-N-Acetyl-D-glucosaminyl)-L-asparagine amidohydrolase, EC 3.5.1.26
   H2O + N4-(acetyl-beta-D-glucosaminyl)asparagine → aspartate + H+ + N-acetyl-beta-D-glucosaminylamine  (cytosol)
   Genes: AGA

97. N-linked-glycopeptide-(N-acetyl-beta-D-glucosaminyl)-L-asparagine amidohydrolase, EC 3.5.1.52
   4-N-(n-acetyl-D-glucosaminyl)-protein + H2O → N-acetyl-beta-D-glucosaminylamine + peptide-L-aspartate  (cytosol)
   Genes: NGLY1

98. Peptide-L-aspartate,2-oxoglutarate:oxygen oxidoreductase (3-hydroxylating), EC 1.14.11.16
   AKG + O2 + peptide-L-aspartate → CO2 + peptide-3-hydroxy-L-aspartate + succinate  (cytosol)
   Genes: HIF1AN or ASPH

99. Indole-3-acetamide amidohydrolase, EC 3.5.1.4
   (indol-3-yl)acetamide + H2O → H+ + indoleacetate + NH3  (cytosol)
   Genes: FAAH2

100. ATP:[3-methyl-2-oxobutanoate dehydrogenase (lipoamide)] phosphotransferase, EC 2.7.11.4
   3-methyl-2-oxobutanoate-dehydrogenase-phosphate + ADP ⇌ 3-methyl-2-oxobutanoate-dehydrogenase + ATP + H+  (cytosol)
   Genes: BCKDK

101. sn-Glycero-3-phospho-1-inositol inositolphosphohydrolase, EC 3.1.4.43
   H2O + sn-glycero-3-phospho-1-inositol → glycerol + H+ + inositol-1-phosphate  (cytosol)
   Genes: GDPD2 or ANXA3

102. 1-(sn-glycero-3-phospho)-1D-myo-inositol glycerophosphohydrolase, EC 3.1.4.44
   H2O + sn-glycero-3-phospho-1-inositol → H+ + inositol + sn-glycerol-3-phosphate  (cytosol)
   Genes: GDE1

103. NADH:(quinone-acceptor) oxidoreductase, EC 1.6.5.2, 1.10.99.2
   H+ + NADH + vitamin K ⇌ NAD+ + reduced vitamin K  (cytosol)
   Genes: NQO2 or NQO1

104. L-arginyl-tRNA(Arg):protein arginyltransferase, EC 2.3.2.8
   H+ + L-arginyl-protein + tRNA(arg) ⇌ [protein] + L-arginyl-tRNA(arg)  (cytosol)
   Genes: ATE1

105. L-Glutaminyl-peptide gamma-gluramyltransferase (cyclizing), EC 2.3.2.5
   L-glutaminyl-peptide → 5-oxoprolyl-peptide + NH3  (cytosol)
   Genes: QPCT

106. peptide-L-methionine:thioredoxin-disulfide S-oxidoreductase [L-methionine (S)-S-oxide-forming], EC 1.8.4.11
   H2O + oxidized thioredoxin + peptide-L-methionine ⇌ peptide-L-methionine-(S)-S-oxide + thioredoxin  (cytosol)
   Genes: MSRA

107. protein-L-lysine:oxygen 6-oxidoreductase (deaminating), EC 1.4.3.13
   H2O + O2 + peptidyl-L-lysyl-peptide → H2O2 + NH4+ + peptidyl-allysyl-peptide  (cytosol)
   Genes: LOX or LOXL2

108. RNA-3'-phosphate:RNA ligase (cyclizing, AMP-forming), EC 6.5.1.4
   ATP + RNA-3-terminal-phosphate → AMP + PPi + RNA-terminal-2,3-cyclic-phosphate  (cytosol)
   Genes: RTCA

109. UDP-N-acetyl-D-glucosamine:lysosomal-enzyme N-acetylglucosaminephosphotransferase, EC 2.7.8.17
   lysosomal-enzyme-D-mannose + UDP-N-acetylglucosamine ⇌ lysosomal-enzyme-N-acetyl-D-glucosaminyl-phospho-D-mannose + UMP  (cytosol)
   Genes: GNPTAB

110. S-Adenosyl-L-methionine:2-(3-carboxy-3-aminopropyl)-L-histidine methyltransferase, EC 2.1.1.98
   H+ + peptide-2-[3-carboxy-3-(methylammonio)propyl]-L-histidine + SAH ⇌ peptide-2-(3-carboxy-3-aminopropyl)-L-histidine + SAM  (cytosol)
   Genes: DPH5

111. [methionine synthase]-methylcob(I)alamin,S-adenosylhomocysteine:NADP+ oxidoreductase, EC 1.16.1.8
   2 [methionine synthase]-cob(II)alamin + NADPH + 2 SAM ⇌ 2 [methionine synthase]-methylcob(I)alamin + H+ + NADP+ + 2 SAH  (cytosol)
   Genes: MTRR

112. Formyl-L-methionyl peptide amidohydrolase, EC 3.5.1.88
   formyl-L-methionyl-peptide + H2O → formate + H+ + methionyl-peptide  (cytosol)
   Genes: PDF

113. diphospho-myo-inositol-polyphosphate diphosphohydrolase, EC 3.6.1.52
   diphospho-myo-inositol-polyphosphate + H2O → H+ + myo-inositol-polyphosphate + Pi  (cytosol)
   Genes: NUDT10 or NUDT4 or NUDT11 or NUDT3

114. MAR09553, EC 1.14.11.4
   AKG + O2 + procollagen-L-lysine → CO2 + procollagen-5-hydroxy-L-lysine + succinate  (cytosol)
   Genes: PLOD1 or PLOD3 or PLOD2

115. GTP:5-hydroxy-L-lysine O-phosphotransferase, EC 2.7.1.81
   GTP + L-hydroxylysine ⇌ GDP + 5-Phosphonooxy-L-lysine  (cytosol)
   Genes: HYKK

116. (5R)-5-phosphooxy-L-lysine phosphate-lyase (deaminating, EC 4.2.3.134
   H2O + 5-Phosphonooxy-L-lysine → 2-aminoadipate 6-semialdehyde + H+ + NH3 + Pi  (cytosol)
   Genes: PHYKPL

117. acyloxyacyl hydrolase, EC 3.1.1.77
   3-(acyloxy)acyl group of bacterial toxin + 2 H2O → 3-hydroxyacyl group of bacterial toxin + 2 H+ + 2 fatty acid pool  (cytosol)
   Genes: AOAH

118. beta-D-Glucosyl-2-coumarinate glucohydrolase, EC 3.2.1.21
   cis-beta-D-glucosyl-2-hydroxycinnamate + H2O → cis-2-hydroxycinnamate + glucose + H+  (cytosol)
   Genes: GBA3

119. MAR09556, EC 3.2.1.23
   H2O + lactose-6-phosphate → lactose + Pi  (extracellular)
   Genes: LCT and GLB1L and GLB1 and TMPPE
   Evidence: PMID 3109378

120. N-acetyl-L-glutamate-5-semialdehyde:NADP+ 5-oxidoreductase (phosphrylating), EC 1.2.1.41
   H+ + N-acetyl-L-glutamate-5-phosphate + NADPH → N-acetyl-L-glutamate 5-semialdehyde + NADP+ + Pi  (mitochondria)
   Genes: ALDH18A1

121. 2-phosphoglycolate phosphohydrolase, EC 3.1.3.18
   2-phosphoglycolate + H2O → glycolate + Pi  (cytosol)
   Genes: PGP

122. CTP:choline-phosphate cytidylyltransferase, EC 2.7.7.15
   CTP + H+ + N-trimethyl-2-aminoethylphosphonate → CMP-N-trimethyl-2-aminoethylphosphonate + PPi  (cytosol)
   Genes: PCYT1B or PCYT1A

123. CTP:ethanolamine-phosphate cytidylyltransferase, EC 2.7.7.14
   2-aminoethylphosphonate + CTP + H+ → CMP-2-aminoethylphosphonate + PPi  (cytosol)
   Genes: PCYT2

124. retinyl-palmitate palmitohydrolase
   H2O + retinyl palmitate → H+ + palmitate + retinol  (extracellular)
   Genes: CLPS
   Evidence: PMID 10769148, 8017323

125. MAR09562, EC 1.4.3.6, 1.4.3.21, 1.4.3.22
   N-methylputrescine + O2 → 1-methylpyrrolinium + H+ + H2O2 + NH3  (cytosol)
   Genes: AOC1 or AOC3 or AOC2

126. Aldehyde:NAD+ oxidoreductase, EC 1.2.1.3
   H2O + NAD+ + perillyl aldehyde → 2 H+ + NADH + perillic acid  (cytosol)
   Genes: ALDH3A2 or ALDH2 or ALDH1B1 or ALDH9A1 or ALDH7A1

127. Aldehyde:NAD+ oxidoreductase, EC 1.2.1.4, 1.2.1.5
   H2O + NAD+ + perillyl aldehyde → 2 H+ + NADH + perillic acid  (mitochondria)
   Genes: ALDH2 or ALDH1B1 or ALDH7A1

128. trans-2-Methyl-5-isopropylhexa-2,5-dienoyl-CoA hydro-lyase, EC 4.2.1.18
   H2O + trans-2-methyl-5-isopropylhexa-2,5-dienoyl-CoA → 3-hydroxy-2,6-dimethyl-5-methylene-heptanoyl-CoA  (mitochondria)
   Genes: AUH

129. trans-2-Methyl-5-isopropylhexa-2,5-dienoyl-CoA hydro-lyase, EC 5.3.3.-, 5.3.3.8
   H2O + trans-2-methyl-5-isopropylhexa-2,5-dienoyl-CoA → 3-hydroxy-2,6-dimethyl-5-methylene-heptanoyl-CoA  (peroxisome)
   Genes: ECH1 or EHHADH

130. 3-hydroxy-2,6-dimethyl-5-methylene-heptanoyl-CoA hydro-lyase, EC 4.2.1.18
   cis-2-methyl-5-isopropylhexa-2,5-dienoyl-CoA + H2O → 3-hydroxy-2,6-dimethyl-5-methylene-heptanoyl-CoA  (mitochondria)
   Genes: AUH

131. 3-hydroxy-2,6-dimethyl-5-methylene-heptanoyl-CoA hydro-lyase
   cis-2-methyl-5-isopropylhexa-2,5-dienoyl-CoA + H2O → 3-hydroxy-2,6-dimethyl-5-methylene-heptanoyl-CoA  (peroxisome)
   Genes: ECH1 or EHHADH

132. P1,P4-bis(5'-adenosyl)-tetraphosphate adenylohydrolase, EC 3.6.1.17
   H2O + P1,P4-bis(5-adenosyl)-tetraphosphate → AMP + ATP + 2 H+  (cytosol)
   Genes: NUDT2

133. (5-glutamyl)-peptide:amino-acid 5-glutamyltransferase, EC 2.3.2.2
   gamma-glutamyl-beta-cyanoalanine + H2O → glutamate + H+ + L-3-cyanoalanine  (extracellular)
   Genes: GGT5 or GGT1 or GGTLC2 or GGT7 or GGT6 or GGTLC3
   Evidence: PMID 1968061

134. gamma-glutamyl-beta-aminopropiononitrile amidohydrolase, EC 2.3.2.2
   glutamate + 2 H+ + L-3-cyanoalanine → CO2 + gamma-glutamyl-3-aminopropiononitrile + H2O  (extracellular)
   Genes: GGT5 or GGT1 or GGTLC2 or GGT7 or GGT6 or GGTLC3
   Evidence: PMID 1968061

135. MAR09573, EC 2.4.1.17
   4-hydroxy-all-trans-retinyl-acetate + UDP-glucuronate → H+ + rac-4-hydroxy-4-O-(beta-D-glucuronide)-all-trans-retinyl-acetate + UDP  (cytosol)
   Genes: UGT2B10 or UGT2A3 or UGT2B28 or UGT3A1 or UGT2B4 or UGT1A6 or UGT3A2 or UGT2B7 or UGT2A1 or UGT2B15 or UGT2B17 or UGT2B11 or UGT1A5 or UGT1A9 or UGT1A1 or UGT1A8 or UGT1A10 or UGT1A3 or UGT1A7 or UGT1A4
   Evidence: PMID 10702251

136. MAR09574, EC 2.4.1.17
   4-hydroxy-all-trans-retinyl-acetate + UDP-glucuronate → H+ + rac-4-hydroxy-4-O-(beta-D-glucuronide)-all-trans-retinyl-acetate + UDP  (endoplasmic reticulum)
   Genes: UGT2B10 or UGT2A3 or UGT2B28 or UGT3A1 or UGT2B4 or UGT1A6 or UGT3A2 or UGT2B7 or UGT2A1 or UGT2B15 or UGT2B17 or UGT2B11 or UGT1A5 or UGT1A9 or UGT1A1 or UGT1A8 or UGT1A10 or UGT1A3 or UGT1A7 or UGT1A4
   Evidence: PMID 10702251

137. 5-methyltetrahydropteroyltri-L-glutamate:L-selenohomocysteine Se-methyltransferase, EC 2.1.1.13
   5-methyltetrahydropteroyltri-L-glutamate + selenohomocysteine → selenomethionine + tetrahydropteroyltri-L-glutamate  (cytosol)
   Genes: MTR

138. Formation of Alanylalanine, EC 6.3.2.4
   ATP + 2 D-alanine → ADP + H+ + Pi + D-alanyl-D-alanine  (cytosol)

139. glutathione:insulin oxidoreductase, EC 5.3.4.1
   2 GSH + insulin-(SS) → GSSG + Insulin-(SH)2  (cytosol)
   Genes: PDIA5 or PDIA6 or PDIA4 or TMX3 or PDIA3 or P4HB

140. MAR20009, EC 1.1.1.328, 1.11.1.1, 1.6.5.2
   H+ + NADH + 1,4-benzoquinone → NAD+ + hydroquinone  (nucleus)
   Genes: ADH4

141. MAR20010, EC 1.1.1.328, 1.11.1.1, 1.6.5.2
   H+ + NADH + 1,4-benzoquinone → NAD+ + hydroquinone  (cytosol)
   Genes: ADH4

142. MAR20013, EC 1.1.99.24
   AKG + (S)-3-hydroxybutanoate → acetoacetate + (R)-2-hydroxyglutarate  (mitochondria)
   Genes: ADHFE1

143. MAR20044, EC 1.1.1.284
   hydroxymethylglutathione + NADP+ → formylglutathione + H+ + NADPH  (cytosol)
   Genes: ADH5

144. MAR20099, EC 3.1.1.106
   H2O + 2-O-acetyl-ADP-D-ribose → H+ + acetate + ADP-ribose  (nucleus)
   Genes: MACROD2 or MACROD1 or OARD1

145. MAR20100
   H2O + alpha-NAD(+) → H+ + ADP-ribose + nicotinamide  (nucleus)
   Genes: MACROD2 or MACROD1 or OARD1

146. MAR20101, EC 3.1.1.106
   H2O + 3-O-acetyl-ADP-D-ribose → H+ + acetate + ADP-ribose  (nucleus)
   Genes: MACROD1

147. MAR20102
   2-Trans,6-Trans,10-Trans-Geranylgeranyl Diphosphate + menadiol → PPi + menaquinol-4  (cytosol)
   Genes: UBIAD1

148. MAR20103
   2-Trans,6-Trans,10-Trans-Geranylgeranyl Diphosphate + menadiol → PPi + menaquinol-4  (endoplasmic reticulum)
   Genes: UBIAD1

149. MAR20104
   2-Trans,6-Trans,10-Trans-Geranylgeranyl Diphosphate + menadiol → menaquinol-4 + PPi  (Golgi apparatus)
   Genes: UBIAD1

150. MAR20105
   2-Trans,6-Trans,10-Trans-Geranylgeranyl Diphosphate + menadiol → PPi + menaquinol-4  (nucleus)
   Genes: UBIAD1

151. ATP:phosphorylase-b phosphotransferase, EC 2.7.11.19
   2 [phosphorylase B] + 4 ATP → [phosphorylase A] + 4 ADP  (cytosol)
   Genes: (PHKA1 and PHKB and PHKG1) or PHKA2 or CALM2 or PHKG2 or CALM3 or CALM1

152. [Phosphorylase a] phosphohydrolase, EC 3.1.3.17
   [phosphorylase A] + 4 H2O → 2 [phosphorylase B] + 4 H+ + 4 Pi  (cytosol)

153. ATP:myosin-light-chain O-phosphotransferase, EC 2.7.11.18
   MAM00190c + ATP → [myosin light chain]-phosphate + ADP  (cytosol)
   Genes: MYLK or MYLK2 or MYLK3 or MYLK4

154. [Myosin-light-chain]-phosphate phosphohydrolase, EC 3.1.3.53
   [myosin light chain]-phosphate + H2O → MAM00190c + H+ + Pi  (cytosol)

155. [Pyruvate dehydrogenase (lipoamide)]-phosphate phosphohydrolase, EC 3.1.3.43
   [pyruvate dehydrogenase (acetyl transferring)]-phosphate + H2O → [pyruvate dehydrogenase (acetyl transferring)] + Pi  (cytosol)
   Genes: PDP1 or PDP2

156. ATP:[pyruvate dehydrogenase (lipoamide)] phosphotransferase, EC 2.7.11.2
   [pyruvate dehydrogenase (acetyl transferring)] + ATP → [pyruvate dehydrogenase (acetyl transferring)]-phosphate + ADP + H+  (cytosol)
   Genes: PDK4 or PDK2 or PDK3 or PDK1

157. Vitamin K:oxidized-dithiothreitol oxidoreductase, EC 1.1.4.1
   H2O + oxidized dithiothreitol + vitamin K → dithiothreitol + vitamin K epoxide  (cytosol)
   Genes: VKORC1

158. MAR09540, EC 4.4.1.16
   dithiothreitol + selenocysteine → alanine + H+ + oxidized dithiothreitol + selenide  (cytosol)
   Genes: SCLY

Subsystem: Isolated